Glutathione metabolism in Enterococcus faecalis 62
Subsystem of 936153.3 (emmamglass/PATHGENN), a genome-scale metabolic model of Enterococcus faecalis 62. It holds 7 reactions and 5 genes.
The model file names no subsystems; reactions are grouped by the subsystem or pathway that their identifiers have in BiGG, VMH, KEGG or MetaCyc, so a group may be only a fragment of its pathway.
The model names genes by KEGG entries, such as efa:EF3270. These are probably homologs, not this organism's own genes.

- Oxidized glutathione + NADPH + H+ ⇌ 2 GSH + NADP in the cytosol. Glutathione Reductase (Nadph) (EC 1.6.4.2, 1.8.1.7), encoded by efa:EF3270 or llm:llmg_2331.
- GSH + L-Amino acid ⇌ (5-L-Glutamyl)-L-amino acid + Cys-Gly in the cytosol. Glutathione:L-Amino-Acid 5-Glutamyltransferase (EC 2.3.2.2), encoded by hpaz:K756_11830.
- Cys-Gly + H2O ⇌ Glycine + L-Cysteine in the cytosol. L-cysteinylglycine dipeptidase (EC 3.4.11.1, 3.4.11.2, 3.4.11.23), encoded by tav:G4V39_07670.
- R-S-Cysteinylglycine + H2O ⇌ R-S-Alanine + Glycine in the cytosol. Cytosol Aminopeptidase (EC 3.4.11.1, 3.4.11.2, 3.4.11.23), encoded by tav:G4V39_07670.
- ATP + L-Glutamate + L-Cysteine → gamma-Glutamylcysteine + ADP + Phosphate + H+ in the cytosol. Gamma-Glutamylcysteine Synthetase (EC 6.3.2.2), encoded by efi:OG1RF_12357.
- H2O + GSH ⇌ L-Glutamate + Cys-Gly in the cytosol. Glutathione Gamma-Glutamylaminopeptidase (EC 2.3.2.2, 3.4.19.13), encoded by hpaz:K756_11830.
- R-S-Glutathione + H2O ⇌ R-S-Cysteinylglycine + L-Glutamate in the cytosol. (5-Glutamyl)-peptide:amino-acid 5-glutamyltransferase (EC 2.3.2.2), encoded by hpaz:K756_11830.

Genes: efa:EF3270, llm:llmg_2331, tav:G4V39_07670, efi:OG1RF_12357, hpaz:K756_11830